AGORA 1.03 Pseudomonas stutzeri DSM 4166: Vitamin B6 metabolism
Organism: Pseudomonas stutzeri DSM 4166
14 reactions and 16 genes.

- D-Erythrose 4-phosphate + Water + Nicotinamide adenine dinucleotide ⇌ 4-Phospho-D-erythronate + 2 proton + Nicotinamide adenine dinucleotide - reduced in the cytosol. Erythrose 4-phosphate dehydrogenase (EC 1.2.1.72), encoded by 996285.3.peg.2138 or 996285.3.peg.552.
- 4-Phospho-D-erythronate + Nicotinamide adenine dinucleotide ⇌ proton + Nicotinamide adenine dinucleotide - reduced + 2-Oxo-3-hydroxy-4-phosphobutanoate in the cytosol. Erythronate 4-phosphate (4per) dehydrogenase (EC 1.1.1.290), encoded by 996285.3.peg.1085 or 996285.3.peg.1628 or 996285.3.peg.1854 or 996285.3.peg.4002 or 996285.3.peg.458.
- L-glutamate(1-) + 2-Oxo-3-hydroxy-4-phosphobutanoate ⇌ 2-Oxoglutarate + O-Phospho-4-hydroxy-L-threonine in the cytosol. O-Phospho-4-hydroxy-L-threonine:2-oxoglutarate aminotransferase (EC 2.6.1.52), encoded by 996285.3.peg.674.
- Water + O-Phospho-4-hydroxy-L-threonine → 4-Hydroxy-L-threonine + hydrogenphosphate in the cytosol. 4-Hydroxy-L-threonine synthase (EC 4.2.3, 4.2.3.1), encoded by g.3863.peg.860.
- 1-deoxy-D-xylulose 5-phosphate + Nicotinamide adenine dinucleotide + O-Phospho-4-hydroxy-L-threonine → carbon dioxide + 2 Water + proton + Nicotinamide adenine dinucleotide - reduced + Pyridoxine 5-phosphate + hydrogenphosphate in the cytosol. Pyridoxine 5-phosphate synthase, encoded by 996285.3.peg.1205.
- O2 + Pyridoxine 5-phosphate → Hydrogen peroxide + Pyridoxal 5-phosphate in the cytosol. Pyridoxine 5-Phosphate Oxidase, encoded by g.3863.peg.156.
- Nicotinamide adenine dinucleotide + Pyridoxine 5-phosphate → proton + Nicotinamide adenine dinucleotide - reduced + Pyridoxal 5-phosphate in the cytosol. pyridoxine 5-phosphate oxidase (anaerboic, encoded by 996285.3.peg.1561.
- Nicotinamide adenine dinucleotide + O-Phospho-4-hydroxy-L-threonine ⇌ 2-Amino-3-oxo-4-phosphonooxybutyrate + proton + Nicotinamide adenine dinucleotide - reduced in the cytosol. NAD-dependent threonine 4-phosphate dehydrogenase, encoded by g.3863.peg.4058 or g.3863.peg.4058.
- 2-Amino-3-oxo-4-phosphonooxybutyrate + proton → 3-Amino-2-oxopropyl phosphate + carbon dioxide in the cytosol. 4-hydroxythreonine-4-phosphate dehydrogenase, encoded by g.3863.peg.4058.
- 3-Amino-2-oxopropyl phosphate + 1-deoxy-D-xylulose 5-phosphate → 2 Water + proton + Pyridoxine 5-phosphate + hydrogenphosphate in the cytosol. pyridoxine 5-phosphate synthase, encoded by g.3863.peg.687.
- ATP + Pyridoxamine → ADP + proton + Pyridoxamine 5-phosphate in the cytosol. Pyridoxamine Kinase (EC 2.7.1.35), encoded by g.3863.peg.1564 or g.3863.peg.3.
- Water + O2 + Pyridoxamine 5-phosphate → Hydrogen peroxide + Ammonium + Pyridoxal 5-phosphate in the cytosol. Pyridoxamine 5-Phosphate Oxidase, encoded by 996285.3.peg.1561.
- ATP + Pyridoxal → ADP + proton + Pyridoxal 5-phosphate in the cytosol. Pyridoxal Kinase (EC 2.7.1.35), encoded by g.3863.peg.3 or g.3863.peg.1564.
- ATP + Pyridoxine → ADP + proton + Pyridoxine 5-phosphate in the cytosol. Pyridoxine Kinase (EC 2.7.1.35), encoded by g.3863.peg.3 or g.3863.peg.1564.